Geraniol degradation in Nocardia veterana NBRC 100344
Subsystem of 1206743.4 (emmamglass/ProbioticsAndWomensHealth), a genome-scale metabolic model of Nocardia veterana NBRC 100344. It holds 8 reactions and 28 genes.
The model file names no subsystems; reactions are grouped by the subsystem or pathway that their identifiers have in BiGG, VMH, KEGG or MetaCyc, so a group may be only a fragment of its pathway.
Gene identifiers with a prefix, such as sus:Acid_1784, appear to be sequence matches in KEGG and can belong to other species.

- (R)-(+)-Citronellal + H2O + NAD <=> Citronellate + NADH + 2 H+ in the cytosol. rxn07876 (EC 1.2.1.-), encoded by sus:Acid_1784 or nno:NONO_c01760.
- (S)-(-)-Citronellal + H2O + NAD <=> NADH + 2 H+ + Citronellate in the cytosol. rxn07885 (EC 1.2.1.-), encoded by sus:Acid_1784 or nno:NONO_c01760.
- ATP + CoA + Citronellate => Citronellyl-CoA + PPi + AMP + H+ in the cytosol. citronellyl-CoA ligase (EC 6.2.1.-), encoded by saln:SALB1_1781 or aber:BSR55_18995.
- (2E)-5-Methylhexa-2,4-dienoyl-CoA + H2O <=> 3-Hydroxy-5-methylhex-4-enoyl-CoA in the cytosol. 3-hydroxy-5-methylhex-4-enoyl-CoA hydro-lyase (EC 4.2.1.-, 4.2.1.17), encoded by nno:NONO_c12170 or rrt:4535765_04118 or nno:NONO_c52940 or nno:NONO_c68130 or god:GKZ92_15225 or nno:NONO_c19740 or nno:NONO_c12150 or mche:BB28_03865 or nno:NONO_c03500 or nno:NONO_c02870 or nno:NONO_c04130 or nno:NONO_c62120 or nno:NONO_c07390 or nno:NONO_c71900 or nno:NONO_c08320 or nno:NONO_c40380 or nno:NONO_c05110 or nno:NONO_c05250.
- NAD + 3-Hydroxy-5-methylhex-4-enoyl-CoA <=> 5-Methyl-3-oxo-4-hexenoyl-CoA + NADH + H+ in the cytosol. 3-hydroxy-5-methylhex-4-enoyl-CoA:NAD+ oxidoreductase (EC 1.1.1.35), encoded by nno:NONO_c02870.
- 5-Methyl-3-oxo-4-hexenoyl-CoA + CoA <=> Acetyl-CoA + Dimethylacryloyl-CoA in the cytosol. 3-methylcrotonyl-CoA:acetyl-CoA C-acyltransferase (EC 2.3.1.-, 2.3.1.16), encoded by nno:NONO_c13420 or nno:NONO_c75070 or nno:NONO_c10910 or nno:NONO_c63080 or god:GKZ92_15250.
- 7-Methyl-3-oxo-6-octenoyl-CoA + CoA <=> 5-Methylhex-4-enoyl-CoA + Acetyl-CoA in the cytosol. 7-methyl-3-oxo-6-octenoyl-CoA:acetyl-CoA C-acyltransferase (EC 2.3.1.-, 2.3.1.16), encoded by nno:NONO_c13420 or nno:NONO_c75070 or nno:NONO_c10910 or nno:NONO_c63080 or god:GKZ92_15250.
- 3-Hydroxy-3-(4-methylpent-3-en-1-yl)glutaryl-CoA <=> 7-Methyl-3-oxo-6-octenoyl-CoA + Acetate in the cytosol. 3-Hydroxy-3-(4-Methylpent-3-En-1-Yl)Glutaryl-Coa Acetate-Lyase (7-Methyl-3-Oxooct-6-Enoyl-Coa-Forming) (EC 4.1.3.26, 4.1.3.4), encoded by nno:NONO_c63570.

Genes: sus:Acid_1784, nno:NONO_c01760, nno:NONO_c12170, rrt:4535765_04118, nno:NONO_c52940, nno:NONO_c68130, god:GKZ92_15225, nno:NONO_c19740, nno:NONO_c12150, mche:BB28_03865, nno:NONO_c03500, nno:NONO_c02870, nno:NONO_c04130, nno:NONO_c62120, nno:NONO_c07390, nno:NONO_c71900, nno:NONO_c08320, nno:NONO_c40380, nno:NONO_c05110, nno:NONO_c05250, saln:SALB1_1781, aber:BSR55_18995, nno:NONO_c13420, nno:NONO_c75070, nno:NONO_c10910, nno:NONO_c63080, god:GKZ92_15250, nno:NONO_c63570